One subsystem of NT5046 (franciscozorrilla/melanie_screen_GEMs), a genome-scale metabolic model of an organism or community that the file does not name: 4 reactions and 1 gene.
The model file names no subsystems; reactions are grouped by the subsystem or pathway that their identifiers have in BiGG, VMH, KEGG or MetaCyc, so a group may be only a fragment of its pathway.

1. 5 carboxymethyl 2 hydroxymuconate delta isomerase, EC 5.3.3.10
   5-Carboxymethyl-2-hydroxymuconate => 5-Carboxy-2-oxohept-3-enedioate  (cytosol)

2. 5 carboxy 2 oxohept 3 enedioate decarboxylation
   H+ + 5-Carboxy-2-oxohept-3-enedioate => CO2 + 2-Hydroxyhepta-2-4-dienedioate  (cytosol)

3. 2-hydroxyhepta-2,4-diene-1,7-dioate isomerase
   2-Hydroxyhepta-2-4-dienedioate <=> 2-Oxohept-3-ene-1,7-dioate  (cytosol)

4. 2-oxo-hept-3-ene-1,7-dioate hydratase, EC 4.2.1.-
   H2O + 2-Oxohept-3-ene-1,7-dioate => 2,4-Dihydroxyhept-2-enedioate  (cytosol)
   Genes: NZ_CP027002_1_3150

Subsystem: Tyrosine metabolism